3-hydroxypropanoate/4-hydroxybutanate cycle in an organism or community that the file does not name
Subsystem of SGB_010 (petemeng/metagenomics-best-practices), a genome-scale metabolic model of an organism or community that the file does not name. It holds 26 reactions and 5 genes.

1. carbonate hydro-lyase (carbon-dioxide-forming), EC 4.2.1.1
   H+ + H2CO3 <=> H2O + CO2  (cytosol)
   Genes: SGB_010__k141_26265_7
   KEGG R00132, R10092; MetaNetX MNXR100482

2. 3-oxopropanoate:NADP+ oxidoreductase (CoA-malonylating), EC 1.2.1.75
   NADP + CoA + 3-Oxopropanoate <=> H+ + NADPH + Malonyl-CoA  (cytosol)
   Genes: SGB_010__k141_21780_50
   KEGG R00740; MetaNetX MNXR106663

3. Succinyl-CoA:acetyl-CoA C-acyltransferase, EC 2.3.1.16, 2.3.1.9
   CoA + 3-Oxoadipyl-CoA => Acetyl-CoA + Succinyl-CoA  (cytosol)
   Genes: SGB_010__k141_19177_167
   KEGG R00829; MetaNetX MNXR94967

4. Acetyl-CoA:acetyl-CoA C-acetyltransferase, EC 2.3.1.9
   2 Acetyl-CoA <=> CoA + Acetoacetyl-CoA  (cytosol)
   Genes: SGB_010__k141_19177_167
   KEGG R00238; MetaNetX MNXR95194

5. acetyl-CoA:propanoyl-CoA 2-C-acetyltransferase, EC 2.3.1.16, 2.3.1.9
   Acetyl-CoA + Propionyl-CoA <=> CoA + 2-Methylacetoacetyl-CoA  (cytosol)
   Genes: SGB_010__k141_19177_167
   KEGG R00927; MetaNetX MNXR95195

6. butanoyl-CoA:acetyl-CoA C-butanoyltransferase, EC 2.3.1.9
   Acetyl-CoA + Butyryl-CoA <=> CoA + 3-Oxohexanoyl-CoA  (cytosol)
   Genes: SGB_010__k141_19177_167
   KEGG R01177; MetaNetX MNXR95196

7. Octanoyl-CoA:acetyl-CoA C-acyltransferase, EC 2.3.1.16, 2.3.1.9
   Acetyl-CoA + Octanoyl-CoA <=> CoA + 3-Oxodecanoyl-CoA  (cytosol)
   Genes: SGB_010__k141_19177_167
   KEGG R03778; MetaNetX MNXR95198

8. myristoyl-CoA:acetylCoA C-myristoyltransferase, EC 2.3.1.16, 2.3.1.9
   Acetyl-CoA + Myristoyl-CoA <=> CoA + 3-Oxopalmitoyl-CoA  (cytosol)
   Genes: SGB_010__k141_19177_167
   KEGG R03991; MetaNetX MNXR95203

9. Decanoyl-CoA:acetyl-CoA C-acyltransferase, EC 2.3.1.16, 2.3.1.9
   Acetyl-CoA + Decanoyl-CoA <=> CoA + 3-Oxododecanoyl-CoA  (cytosol)
   Genes: SGB_010__k141_19177_167
   KEGG R04742; MetaNetX MNXR95200

10. Hexanoyl-CoA:acetyl-CoA C-acyltransferase, EC 2.3.1.16, 2.3.1.9
   Acetyl-CoA + Hexanoyl-CoA <=> CoA + 3-Oxooctanoyl-CoA  (cytosol)
   Genes: SGB_010__k141_19177_167
   KEGG R04747; MetaNetX MNXR109092

11. rxn03796, EC 2.3.1.16, 2.3.1.9
   CoA + Benzoyl acetyl-CoA <=> H+ + Acetyl-CoA + Benzoyl-CoA  (cytosol)
   Genes: SGB_010__k141_19177_167
   KEGG R05506; MetaNetX MNXR109642

12. Acetyl-CoA carbon-dioxide ligase, EC 2.1.3.15
   Acetyl-CoA + carboxybiotin => Malonyl-CoA + BIOT  (cytosol)
   Genes: SGB_010__k141_33110_14

13. Acyl-CoA:acetyl-CoA C-acyltransferase, EC 2.3.1.16, 2.3.1.9
   Acetyl-CoA + Acyl-CoA <=> CoA + 3-Oxoacyl-CoA  (cytosol)
   Genes: SGB_010__k141_19177_167
   KEGG R00391; MetaNetX MNXR100928

14. Lauroyl-CoA:acetyl-CoA C-acyltransferase, EC 2.3.1.16, 2.3.1.9
   Acetyl-CoA + Lauroyl-CoA <=> CoA + 3-Oxotetradecanoyl-CoA  (cytosol)
   Genes: SGB_010__k141_19177_167
   KEGG R03858; MetaNetX MNXR95201

15. Acetyl-CoA:carbon-dioxide ligase (ADP-forming), EC 2.1.3.15
   Acetyl-CoA + Carboxybiotin-carboxyl-carrier protein => Malonyl-CoA + Holo-[carboxylase]  (cytosol)
   Genes: SGB_010__k141_33110_14
   KEGG R04386; MetaNetX MNXR95220

16. biotin-carboxyl-carrier-protein:carbon-dioxide ligase (ADP-forming), EC 6.3.4.14
   ATP + H2CO3 + Holo-[carboxylase] => Phosphate + H+ + ADP + Carboxybiotin-carboxyl-carrier protein  (cytosol)
   Genes: SGB_010__k141_33110_14
   KEGG R04385; MetaNetX MNXR96330

17. rxn07681, EC 2.3.1.16, 2.3.1.9
   Acetyl-CoA + OPC6-CoA <=> CoA + 3-Oxo-OPC8-CoA  (cytosol)
   Genes: SGB_010__k141_19177_167
   KEGG R07891; MetaNetX MNXR111474

18. rxn07685, EC 2.3.1.16, 2.3.1.9
   Acetyl-CoA + OPC4-CoA <=> CoA + 3-Oxo-OPC6-CoA  (cytosol)
   Genes: SGB_010__k141_19177_167
   KEGG R07895; MetaNetX MNXR111478

19. rxn07689, EC 2.3.1.16, 2.3.1.9
   Acetyl-CoA + (+)-7-Isojasmonic acid CoA <=> CoA + 3-Oxo-OPC4-CoA  (cytosol)
   Genes: SGB_010__k141_19177_167
   KEGG R07899; MetaNetX MNXR111482

20. rxn07727, EC 2.3.1.16, 2.3.1.9
   Acetyl-CoA + (4Z,7Z,10Z,13Z,16Z,19Z)-Docosahexaenoyl-CoA <=> CoA + (6Z,9Z,12Z,15Z,18Z,21Z)-3-Oxotetracosahexa-6,9,12,15,18,21-enoyl-CoA  (cytosol)
   Genes: SGB_010__k141_19177_167
   KEGG R07937; MetaNetX MNXR111520

21. rxn07743, EC 2.3.1.16, 2.3.1.9
   Acetyl-CoA + (4Z,7Z,10Z,13Z,16Z)-Docosapentaenoyl-CoA <=> CoA + (6Z,9Z,12Z,15Z,18Z)-3-Oxotetracosapenta-6,9,12,15,18-enoyl-CoA  (cytosol)
   Genes: SGB_010__k141_19177_167
   KEGG R07953; MetaNetX MNXR111536

22. 7-methyl-3-oxo-6-octenoyl-CoA:acetyl-CoA C-acyltransferase, EC 2.3.1.16, 2.3.1.9
   CoA + 7-Methyl-3-oxo-6-octenoyl-CoA <=> Acetyl-CoA + 5-Methylhex-4-enoyl-CoA  (cytosol)
   Genes: SGB_010__k141_19177_167
   KEGG R08091; MetaNetX MNXR111670

23. 3-methylcrotonyl-CoA:acetyl-CoA C-acyltransferase, EC 2.3.1.16, 2.3.1.9
   CoA + 5-Methyl-3-oxo-4-hexenoyl-CoA <=> H+ + Acetyl-CoA + Dimethylacryloyl-CoA  (cytosol)
   Genes: SGB_010__k141_19177_167
   KEGG R08095; MetaNetX MNXR111674

24. succinate-semialdehyde:NADP+ oxidoreductase (CoA-acylating), EC 1.2.1.76
   H+ + NADPH + Succinyl-CoA <=> NADP + CoA + 4-Oxobutanoate  (cytosol)
   Genes: SGB_010__k141_21780_50 or SGB_010__k141_30990_10

25. acetyl-CoA C-acyltransferase, putative / 3-ketoacyl-CoA thiolase, putative, EC 2.3.1.16, 2.3.1.9
   CoA + 3alpha,7alpha-Dihydroxy-5beta-24-oxocholestanoyl-CoA => Propionyl-CoA + Chenodeoxyglycocholoyl-CoA  (cytosol)
   Genes: SGB_010__k141_19177_167

26. 3-ketoacyl-CoA thiolase, EC 2.3.1.16, 2.3.1.9
   CoA + 3-Oxostearoyl-CoA => H+ + Acetyl-CoA + Palmitoyl-CoA  (cytosol)
   Genes: SGB_010__k141_19177_167

Genes: SGB_010__k141_26265_7, SGB_010__k141_19177_167, SGB_010__k141_21780_50, SGB_010__k141_33110_14, SGB_010__k141_30990_10